HS (PaulineGHG/aucomana): streptorubin B biosynthesis
Organism: an organism or community that the file does not name
19 reactions and 6 genes.

- an acetoacetyl-[acp] + NADPH + H+ => a (3R)-3-hydroxybutanoyl-[acp] + NADP+ in the cytosol. acetoacetyl-[acyl-carrier protein] reductase, encoded by CP000802_1_1210.
- a (3R)-3-hydroxybutanoyl-[acp] => H2O + a (2E)-but-2-enoyl-[acp] in the cytosol. (3R)-3-hydroxybutanoyl-[acyl-carrier-protein] hydratase, encoded by CP000802_1_1059.
- a (2E)-but-2-enoyl-[acp] + NADH + H+ => a butanoyl-[acp] + NAD+ in the cytosol. crotonyl-[acp] reductase, encoded by CP000802_1_1394.
- a butanoyl-[acp] + a malonyl-[acp] + H+ => a 3-oxohexanoyl-[acp] + CO2 + a soluble [acyl-carrier protein] in the cytosol. 3-oxo-hexanoyl-[acyl-carrier protein] synthase, encoded by (CP000802_1_2463) or (CP000802_1_1208) or (CP000802_1_1212).
- a 3-oxohexanoyl-[acp] + NADPH + H+ => a (3R)-3-hydroxyhexanoyl-[acp] + NADP+ in the cytosol. 3-hydroxyhexanoyl-[acyl-carrier protein] reductase, encoded by CP000802_1_1210.
- a (3R)-3-hydroxyhexanoyl-[acp] => a (2E)-hex-2-enoyl-[acp] + H2O in the cytosol. (3R)-3-Hydroxybutanoyl-[acyl-carrier-protein] hydro-lyase, encoded by CP000802_1_1059.
- a (2E)-hex-2-enoyl-[acp] + NADH + H+ => a hexanoyl-[acp] + NAD+ in the cytosol. trans hex-2-enoyl-[acp]-reductase, encoded by CP000802_1_1394.
- a hexanoyl-[acp] + a malonyl-[acp] + H+ => a 3-oxooctanoyl-[acp] + CO2 + a soluble [acyl-carrier protein] in the cytosol. 3-oxo-octanoyl-[acyl-carrier protein] synthase, encoded by (CP000802_1_2463) or (CP000802_1_1208) or (CP000802_1_1212).
- H+ + NADPH + a 3-oxooctanoyl-[acp] => a (3R)-3-hydroxyoctanoyl-[acp] + NADP+ in the cytosol. 3-oxo-octanoyl-[acyl-carrier protein] reductase, encoded by CP000802_1_1210.
- a (3R)-3-hydroxyoctanoyl-[acp] => a (2E)-oct-2-enoyl-[acp] + H2O in the cytosol. (3R)-3-hydroxyoctanoyl-[acyl-carrier protein] hydro-lyase (oct-2-enoyl-[acyl-carrier protein]-forming), encoded by CP000802_1_1059.
- NADH + H+ + a (2E)-oct-2-enoyl-[acp] => an octanoyl-[acp] + NAD+ in the cytosol. trans oct-2-enoyl-[acp] reductase, encoded by CP000802_1_1394.
- an octanoyl-[acp] + a malonyl-[acp] + H+ => a 3-oxodecanoyl-[acp] + CO2 + a soluble [acyl-carrier protein] in the cytosol. 3-oxo-decanoyl-[acyl-carrier protein] synthase, encoded by (CP000802_1_2463) or (CP000802_1_1208) or (CP000802_1_1212).
- a 3-oxodecanoyl-[acp] + NADPH + H+ => a (3R)-3-hydroxydecanoyl-[acp] + NADP+ in the cytosol. 3-oxo-decanoyl-[acyl-carrier protein] reductase, encoded by CP000802_1_1210.
- a (3R)-3-hydroxydecanoyl-[acp] => a (2E)-dec-2-enoyl-[acp] + H2O in the cytosol. (3R)-3-hydroxydecanoyl-[acyl-carrier protein] hydro-lyase, encoded by CP000802_1_1059.
- a (2E)-dec-2-enoyl-[acp] + NADH + H+ => a decanoyl-[acyl-carrier protein] + NAD+ in the cytosol. trans-Δ2-decenoyl-[acp]-reductase, encoded by CP000802_1_1394.
- a decanoyl-[acyl-carrier protein] + a malonyl-[acp] + H+ => a 3-oxododecanoyl-[acp] + CO2 + a soluble [acyl-carrier protein] in the cytosol. 3-oxo-dodecanoyl-[acyl-carrier protein] synthase, encoded by (CP000802_1_2463) or (CP000802_1_1208) or (CP000802_1_1212).
- a 3-oxododecanoyl-[acp] + NADPH + H+ => a (3R)-3-hydroxydodecanoyl-[acp] + NADP+ in the cytosol. 3-oxo-dodecanoyl-[acyl-carrier protein] reductase, encoded by CP000802_1_1210.
- a (3R)-3-hydroxydodecanoyl-[acp] => a (2E)-dodec-2-enoyl-[acp] + H2O in the cytosol. (3R)-3-Hydroxybutanoyl-[acyl-carrier-protein] hydro-lyase, encoded by CP000802_1_1059.
- a (2E)-dodec-2-enoyl-[acp] + NADH + H+ => a dodecanoyl-[acp] + NAD+ in the cytosol. trans dodec-2-enoyl-[acp] reductase, encoded by CP000802_1_1394.

Genes: CP000802_1_1059, CP000802_1_1210, CP000802_1_2463, CP000802_1_1208, CP000802_1_1212, CP000802_1_1394